Path2Models BMID000000141508: Styrene degradation
Organism: Thermoanaerobacterium thermosaccharolyticum (strain ATCC 7956 / DSM 571 / NCIB 9385 / NCA 3814)
2 reactions and 2 genes.
The model assigns no subsystems; reactions are grouped by the KEGG pathway of their KEGG reaction, so a group may be only a fragment of its pathway. Arrows are two-way because the pipeline did not curate directions.

1. 2-phenylacetamide amidohydrolase, EC 3.5.1.4
   H(+) + H2O + 2-phenylacetamide <=> H(+) + NH4(+) + phenylacetate  (intracellular)
   Genes: TTHE_RS09315

2. R05551, EC 3.5.1.4, 3.5.1.49
   H2O + acrylamide <=> acrylate + NH4(+)  (intracellular)
   Genes: TTHE_RS09315 or MetaCyc_GHGH_2158_MONOMER

Genes: TTHE_RS09315, MetaCyc_GHGH_2158_MONOMER